AGORA2 Staphylococcus aureus B40950: Inositol phosphate metabolism
Organism: Staphylococcus aureus B40950
3 reactions and 1 gene.

1. Myo-Inositol 1-Phosphatase, EC 3.1.3.25
   H2O + 1D-myo-inositol 1-phosphate(2-) → myo-inositol + phosphate  (cytosol)
   Genes: U1I_RS09015

2. Myo-Inositol 3-Phosphatase, EC 3.1.3.25
   H2O + 1D-myo-inositol 3-phosphate(2-) → myo-inositol + phosphate  (cytosol)
   Genes: U1I_RS09015

3. Myo-Inositol 4-Phosphatase, EC 3.1.3.25
   H2O + 1D-myo-inositol 4-phosphate(2-) → myo-inositol + phosphate  (cytosol)
   Genes: U1I_RS09015